One subsystem of SRR22360842_bin.8 (ParkinsonLab/Chicken_microbiome), a genome-scale metabolic model of an organism or community that the file does not name: 3 reactions and 1 gene.

reaction | equation | compartment | EC | gene rule | PMID
L-Glutamate:ammonia ligase (ADP-forming) | ATP + NH3 + L-Glutamate -> H+ + ADP + Phosphate + L-Glutamine | cytosol | 6.3.1.2 | k141_19057_227_1183 | -
glutamine synthetase, putative | ATP + NH3 + Undecaprenyl-diphospho-N-acetylmuramoyl-(N-acetylglucosamine)-L-alanyl-D-glutamyl-L-lysyl-D-alanyl-D-alanine -> H+ + ADP + Phosphate + Undecaprenyl-diphospho-N-acetylmuramoyl-(N-acetylglucosamine)-L-alanyl-D-glutaminyl-L-lysyl-D-alanyl-D-alanine | cytosol | 6.3.1.2 | k141_19057_227_1183 | -
glutamine synthetase, putative | ATP + NH3 + Undecaprenyl-diphospho-N-acetylmuramoyl--N-acetylglucosamine-L-ala-D-glu-meso-2-6-diaminopimeloyl-D-ala-D-ala -> H+ + ADP + Phosphate + Undecaprenyl-diphospho-N-acetylmuramoyl-(N-acetylglucosamine)-L-alanyl-D-glutaminyl-meso-2,6-diaminopimeloyl-D-alanyl-D-alanine | cytosol | 6.3.1.2 | k141_19057_227_1183 | -

Subsystem: ammonia assimilation cycle II